Tyrosine, Tryptophan, and Phenylalanine Metabolism in an organism or community that the file does not name
Subsystem of G61_carveme (liaochen1988/Deep_learning_metabolomics_Sergei), a genome-scale metabolic model of an organism or community that the file does not name. It holds 10 reactions and 9 genes.
The model file names no subsystems; reactions are grouped by the subsystem or pathway that their identifiers have in BiGG, VMH, KEGG or MetaCyc, so a group may be only a fragment of its pathway.

- Chorismate → Prephenate in the cytosol. Chorismate mutase (EC 5.4.99.5), encoded by GCOGNHGI_00228 or GCOGNHGI_00610. Rhea 13897, 13898; KEGG R01715; MetaNetX MNXR96708.
- NAD+ + Prephenate → 3-(4-Hydroxyphenyl)pyruvate + CO2 + NADH in the cytosol. Prephenate dehydrogenase (EC 1.3.1.12), encoded by GCOGNHGI_00610. Rhea 13869, 13870; KEGG R01728; MetaNetX MNXR103121.
- 2-Oxoglutarate + L-Tyrosine ⇌ 3-(4-Hydroxyphenyl)pyruvate + L-Glutamate in the cytosol. Tyrosine transaminase (EC 2.6.1.1, 2.6.1.5, 2.6.1.57, 2.6.1.9), encoded by GCOGNHGI_01248 or GCOGNHGI_01304 or GCOGNHGI_01327. Rhea 15093, 15094; KEGG R00734; MetaNetX MNXR105000.
- 3-(4-Hydroxyphenyl)pyruvate + L-Glutamate → 2-Oxoglutarate + L-Tyrosine in the cytosol. Tyrosine transaminase  irreversible (EC 2.6.1.1, 2.6.1.5, 2.6.1.57, 2.6.1.9), encoded by GCOGNHGI_01327. Rhea 15093, 15094; KEGG R00734; MetaNetX MNXR105000.
- 2-Oxoglutarate + L-Phenylalanine ⇌ L-Glutamate + Phenylpyruvate in the cytosol. Phenylalanine transaminase (EC 2.6.1.1, 2.6.1.5, 2.6.1.57, 2.6.1.9), encoded by GCOGNHGI_01248 or GCOGNHGI_01304 or GCOGNHGI_01327. Rhea 25152, 25153; KEGG R00694; MetaNetX MNXR126234.
- H+ + Prephenate → CO2 + H2O + Phenylpyruvate in the cytosol. Prephenate dehydratase (EC 4.2.1.51, 4.2.1.91), encoded by GCOGNHGI_00228. Rhea 21648, 21649; KEGG R01373; MetaNetX MNXR126086.
- D-Erythrose 4-phosphate + H2O + Phosphoenolpyruvate → 2-Dehydro-3-deoxy-D-arabino-heptonate 7-phosphate + Phosphate in the cytosol. 3-deoxy-D-arabino-heptulosonate 7-phosphate synthetase (EC 2.5.1.54), encoded by GCOGNHGI_01334 or GCOGNHGI_01335. Rhea 14717, 14718; KEGG R01826; MetaNetX MNXR97218.
- 3-Dehydroquinate → 3-Dehydroshikimate + H2O in the cytosol. 3-dehydroquinate dehydratase, irreversible (EC 4.2.1.10), encoded by GCOGNHGI_00843. Rhea 21096, 21097; KEGG R03084; MetaNetX MNXR97449.
- 3-Dehydroshikimate + H+ + NADPH ⇌ NADP+ + Shikimate in the cytosol. Shikimate dehydrogenase (EC 1.1.1.25, 1.1.1.282), encoded by GCOGNHGI_02059. Rhea 17737, 17738; KEGG R02413; MetaNetX MNXR104378.
- ATP + Shikimate → ADP + H+ + Shikimate 5-phosphate in the cytosol. Shikimate kinase (EC 2.7.1.71), no gene assigned. Rhea 13121, 13122; KEGG R02412; MetaNetX MNXR104379.